Cardiolipin Biosynthesis CL(i-14:0/a-17:0/20:0/i-22:0) (SMP0368579)

Organism: Homo sapiens
Category: Metabolite Pathway / Metabolic

Summary
Cardiolipin (CL) is an important component of the inner mitochondrial membrane where it constitutes about 20% of the total lipid composition. It is essential for the optimal function of numerous enzymes that are involved in mitochondrial energy metabolism (Wikipedia). Cardiolipin biosynthesis occurs mainly in the mitochondria, but there also exists an alternative synthesis route for CDP-diacylglycerol that takes place in the endoplasmic reticulum. This second route may supplement this pathway. All membrane-localized enzymes are coloured dark green in the image. First, dihydroxyacetone phosphate (or glycerone phosphate) from glycolysis is used by the cytosolic enzyme glycerol-3-phosphate dehydrogenase [NAD(+)] to synthesize sn-glycerol 3-phosphate. Second, the mitochondrial outer membrane enzyme glycerol-3-phosphate acyltransferase esterifies an acyl-group to the sn-1 position of sn-glycerol 3-phosphate to form 1-acyl-sn-glycerol 3-phosphate (lysophosphatidic acid or LPA). Third, the enzyme 1-acyl-sn-glycerol-3-phosphate acyltransferase converts LPA into phosphatidic acid (PA or 1,2-diacyl-sn-glycerol 3-phosphate) by esterifying an acyl-group to the sn-2 position of the glycerol backbone. PA is then transferred to the inner mitochondrial membrane to continue cardiolipin synthesis. Fourth, magnesium-dependent phosphatidate cytidylyltransferase catalyzes the conversion of PA into CDP-diacylglycerol. Fifth, CDP-diacylglycerol--glycerol-3-phosphate 3-phosphatidyltransferase synthesizes phosphatidylglycerophosphate (PGP). Sixth, phosphatidylglycerophosphatase and protein-tyrosine phosphatase dephosphorylates PGP to form phosphatidylglycerol (PG). Last, cardiolipin synthase catalyzes the synthesis of cardiolipin by transferring a phosphatidyl group from a second CDP-diacylglycerol to PG. It requires a divalent metal cation cofactor.

Reactions among these elements
1. Dihydroxyacetone phosphate + NADH => Glycerol 3-phosphate + NAD; catalyst: Glycerol-3-phosphate dehydrogenase [NAD(+)], cytoplasmic (GPD1)
2. Isotetradecanoyl-CoA + Glycerol 3-phosphate => Coenzyme A + LysoPA(i-14:0/0:0); catalyst: Glycerol-3-phosphate acyltransferase (GPAM)
3. LysoPA(i-14:0/0:0) + Anteisoheptadecanoyl-CoA => PA(i-14:0/a-17:0) + Coenzyme A; catalyst: 1-Acyl-sn-glycerol-3-phosphate acyltransferase epsilon (AGPAT5)
4. Cytidine triphosphate + PA(i-14:0/a-17:0) => Pyrophosphate + CDP-DG(i-14:0/a-17:0); catalyst: Phosphatidate cytidylyltransferase 2 (CDS2)
5. CDP-DG(i-14:0/a-17:0) + Glycerol 3-phosphate => PGP(i-14:0/a-17:0) + Cytidine monophosphate; catalyst: CDP-diacylglycerol--glycerol-3-phosphate 3-phosphatidyltransferase, mitochondrial (PGS1)

Proteins
Glycerol-3-phosphate dehydrogenase [NAD(+)], cytoplasmic (GPD1, P21695); 1-Acyl-sn-glycerol-3-phosphate acyltransferase epsilon (AGPAT5, Q9NUQ2); Phosphatidate cytidylyltransferase 2 (CDS2, O95674); CDP-diacylglycerol--glycerol-3-phosphate 3-phosphatidyltransferase, mitochondrial (PGS1, Q32NB8); Phosphatidylglycerophosphatase and protein-tyrosine phosphatase 1 (PTPMT1, Q8WUK0); Cardiolipin synthase (CRLS1, Q9UJA2); Glycerol-3-phosphate acyltransferase

Genes in the diagram
GPAM

Metabolites
Anteisoheptadecanoyl-CoA; CDP-DG(i-14:0/a-17:0); Coenzyme A; Cytidine monophosphate; Cytidine triphosphate; Dihydroxyacetone phosphate; Glycerol 3-phosphate; Hydrogen Ion; Isotetradecanoyl-CoA; LysoPA(i-14:0/0:0); NAD; NADH; PA(i-14:0/a-17:0); PG(16:0/16:0); PGP(i-14:0/a-17:0); Phosphate; Pyrophosphate; Water

References
PMID 16678169, PMID 21173190, PMID 22409430, PMID 18238778, PMID 16460752, PMID 24549054, PMID 7772607, PMID 14702039, PMID 17974005